Biosynthesis of cofactors - Clostridium intestinale
KEGG pathway cint01240
Organism: Clostridium intestinale (Prokaryotes > Bacteria > Clostridia > Clostridium)
The steps and any description are KEGG's general ones. This genome's genes are matched to them by orthology.
Only part of this genome's gene assignments is listed here.
Class: Pathway map

Cobalamin biosynthesis, cobyrinate a,c-diamide => cobalamin (module M00122, complete in this genome):
1) Cob(II)yrinate a,c diamide => Adenosyl cobyrinate a,c diamide. Reaction R12184.
2) Adenosyl cobyrinate a,c diamide => Adenosyl cobyrinate hexaamide. Adenosyl cobyrinate a,c diamide + 4 L-Glutamine + 4 ATP + 4 H2O <=> Adenosyl cobyrinate hexaamide + 4 L-Glutamate + 4 Orthophosphate + 4 ADP (R05225, EC 6.3.5.10). Catalysed by adenosylcobyric acid synthase: HZF06_04545.
3) Adenosyl cobyrinate hexaamide => Adenosyl cobinamide. ATP + Adenosyl cobyrinate hexaamide + (R)-1-Aminopropan-2-ol <=> ADP + Orthophosphate + Adenosyl cobinamide (R07302, EC 6.3.1.10). Catalysed by adenosylcobinamide-phosphate synthase: cobD (HZF06_04550).
4) Adenosyl cobinamide => Adenosyl cobinamide phosphate. Adenosyl cobinamide + ATP <=> Adenosyl cobinamide phosphate + ADP (R05221, EC 2.7.1.156). Catalysed by adenosylcobinamide kinase / adenosylcobinamide-phosphate guanylyltransferase: cobU (HZF06_04530). Alternatively: Adenosyl cobinamide + GTP <=> Adenosyl cobinamide phosphate + GDP (R06558, EC 2.7.1.156). Catalysed by adenosylcobinamide kinase / adenosylcobinamide-phosphate guanylyltransferase: cobU.
- Alternative to steps 3-4: Adenosyl cobyrinate hexaamide => Adenosyl cobinamide phosphate. Adenosyl cobyrinate hexaamide + D-1-Aminopropan-2-ol O-phosphate + ATP <=> Adenosyl cobinamide phosphate + ADP + Orthophosphate (R06529, EC 6.3.1.10). Catalysed by adenosylcobinamide-phosphate synthase: cobD.
5) Adenosyl cobinamide phosphate => Adenosine-GDP-cobinamide. Adenosyl cobinamide phosphate + GTP <=> Adenosine-GDP-cobinamide + Diphosphate (R05222, EC 2.7.7.62). Catalysed by adenosylcobinamide kinase / adenosylcobinamide-phosphate guanylyltransferase: cobU.
6) New starting compound: Dimethylbenzimidazole => N1-(5-Phospho-alpha-D-ribosyl)-5,6-dimethylbenzimidazole. Nicotinate D-ribonucleotide + Dimethylbenzimidazole <=> Nicotinate + N1-(5-Phospho-alpha-D-ribosyl)-5,6-dimethylbenzimidazole + H+ (R04148, EC 2.4.2.21). Catalysed by nicotinate-nucleotide--dimethylbenzimidazole phosphoribosyltransferase: cobT (HZF06_04525).
7) N1-(5-Phospho-alpha-D-ribosyl)-5,6-dimethylbenzimidazole => alpha-Ribazole. N1-(5-Phospho-alpha-D-ribosyl)-5,6-dimethylbenzimidazole + H2O <=> alpha-Ribazole + Orthophosphate (R04594, EC 3.1.3.73). Catalysed by alpha-ribazole phosphatase: cobC (HZF06_04540).
8) Adenosine-GDP-cobinamide + alpha-Ribazole => Cobamide coenzyme. Cobamide coenzyme + GMP <=> Adenosine-GDP-cobinamide + alpha-Ribazole (R05223, EC 2.7.8.26). Catalysed by adenosylcobinamide-GDP ribazoletransferase: cobS (HZF06_04535).

Coenzyme A biosynthesis, pantothenate => CoA (module M00120, complete in this genome):
1) Pantothenate => D-4'-Phosphopantothenate. Reaction R03018.
2) D-4'-Phosphopantothenate => (R)-4'-Phosphopantothenoyl-L-cysteine. CTP + D-4'-Phosphopantothenate + L-Cysteine <=> CMP + Diphosphate + (R)-4'-Phosphopantothenoyl-L-cysteine (R04231, EC 6.3.2.5). Catalysed by phosphopantothenoylcysteine decarboxylase / phosphopantothenate---cysteine ligase: coaBC (HZF06_10385).
3) (R)-4'-Phosphopantothenoyl-L-cysteine => Pantetheine 4'-phosphate. (R)-4'-Phosphopantothenoyl-L-cysteine <=> Pantetheine 4'-phosphate + CO2 (R03269, EC 4.1.1.36). Catalysed by phosphopantothenoylcysteine decarboxylase / phosphopantothenate---cysteine ligase: coaBC.
4) Pantetheine 4'-phosphate => Dephospho-CoA. ATP + Pantetheine 4'-phosphate <=> Diphosphate + Dephospho-CoA (R03035, EC 2.7.7.3). Catalysed by pantetheine-phosphate adenylyltransferase: coaD (HZF06_10475).
5) Dephospho-CoA => CoA. Reaction R00130.

Heme biosynthesis, archaea, siroheme => heme (module M00847, complete in this genome):
1) Siroheme => 12,18-Didecarboxysiroheme. Siroheme <=> 12,18-Didecarboxysiroheme + 2 CO2 (R12000, EC 4.1.1.111). Catalysed by siroheme decarboxylase: HZF06_08460.
2) 12,18-Didecarboxysiroheme <=> Fe-coproporphyrin III (R12001). Catalysed by Fe-coproporphyrin III synthase: nirJ1 (HZF06_08445).
3) Fe-coproporphyrin III => Heme. Fe-coproporphyrin III + 2 S-Adenosyl-L-methionine <=> Heme + 2 CO2 + 2 5'-Deoxyadenosine + 2 L-Methionine (R12002, EC 1.3.98.6). Catalysed by AdoMet-dependent heme synthase: nirJ2 (HZF06_08450).

Cobalamin biosynthesis, anaerobic, uroporphyrinogen III => sirohydrochlorin => cobyrinate a,c-diamide (module M00924, partly present):
1) Uroporphyrinogen III => Precorrin 2. 2 S-Adenosyl-L-methionine + Uroporphyrinogen III <=> 2 S-Adenosyl-L-homocysteine + Precorrin 2 (R03194, EC 2.1.1.107). Catalysed by uroporphyrinogen III methyltransferase / synthase: cobA (HZF06_22985).
2) Precorrin 2 => Sirohydrochlorin. Reaction R03947.
3) Sirohydrochlorin => Cobalt-sirohydrochlorin. Reaction R05807.
4) Cobalt-sirohydrochlorin => Cobalt-factor III. Reaction R05808.
5) Cobalt-factor III => Cobalt-precorrin 4. S-Adenosyl-L-methionine + Cobalt-factor III + Reduced acceptor <=> S-Adenosyl-L-homocysteine + Cobalt-precorrin 4 + Acceptor (R11580, EC 2.1.1.272). Catalysed by precorrin-3B C17-methyltransferase / cobalt-factor III methyltransferase: cobJ (HZF06_22745).
6) Cobalt-precorrin 4 => Cobalt-precorrin 5A. Cobalt-precorrin 4 + S-Adenosyl-L-methionine <=> Cobalt-precorrin 5A + S-Adenosyl-L-homocysteine (R05810, EC 2.1.1.271). Catalysed by precorrin-4/cobalt-precorrin-4 C11-methyltransferase: cobM (HZF06_22755).
7) Cobalt-precorrin 5A => Cobalt-precorrin 5B. Cobalt-precorrin 5A + H2O <=> Cobalt-precorrin 5B + Acetaldehyde (R07772, EC 3.7.1.12). Catalysed by cobalt-precorrin 5A hydrolase: cbiG (HZF06_22750).
8) Cobalt-precorrin 5B => Cobalt-precorrin 6. Cobalt-precorrin 5B + S-Adenosyl-L-methionine <=> Cobalt-precorrin 6 + S-Adenosyl-L-homocysteine (R07773, EC 2.1.1.195). Catalysed by cobalt-precorrin-5B (C1)-methyltransferase: cbiD (HZF06_22775).
9) Cobalt-precorrin 6 => Cobalt-dihydro-precorrin 6. Reaction R05812.
10) Cobalt-dihydro-precorrin 6 => Cobalt-precorrin 7. Cobalt-dihydro-precorrin 6 + S-Adenosyl-L-methionine <=> Cobalt-precorrin 7 + S-Adenosyl-L-homocysteine + CO2 (R07774, EC 2.1.1.196). Catalysed by cobalt-precorrin-6B (C15)-methyltransferase: cbiT (HZF06_22765).
11) Cobalt-precorrin 7 => Cobalt-precorrin 8. Cobalt-precorrin 7 + S-Adenosyl-L-methionine <=> Cobalt-precorrin 8 + S-Adenosyl-L-homocysteine (R07775, EC 2.1.1.289). Catalysed by cobalt-precorrin-7 (C5)-methyltransferase: cbiE (HZF06_22770).
12) Cobalt-precorrin 8 => Cobyrinate. Reaction R05814.
13) Cobyrinate => Cob(II)yrinate a,c diamide. Cobyrinate + 2 L-Glutamine + 2 ATP + 2 H2O <=> Cob(II)yrinate a,c diamide + 2 L-Glutamate + 2 ADP + 2 Orthophosphate (R05815, EC 6.3.5.11). Catalysed by cobyrinic acid a,c-diamide synthase: HZF06_22785.

Pimeloyl-ACP biosynthesis, BioC-BioH pathway, malonyl-ACP => pimeloyl-ACP (module M00572, partly present):
1) Malonyl-[acyl-carrier protein] => Malonyl-[acp] methyl ester. Reaction R09543.
2) Malonyl-[acp] methyl ester => 3-Ketoglutaryl-[acp] methyl ester. Malonyl-[acp] methyl ester + Malonyl-[acyl-carrier protein] <=> 3-Ketoglutaryl-[acp] methyl ester + CO2 + Acyl-carrier protein (R10115, EC 2.3.1.179). Catalysed by 3-oxoacyl-[acyl-carrier-protein] synthase II: fabF (HZF06_09285), fabF (HZF06_11085).
3) 3-Ketoglutaryl-[acp] methyl ester => 3-Hydroxyglutaryl-[acp] methyl ester. 3-Ketoglutaryl-[acp] methyl ester + NADPH + H+ <=> 3-Hydroxyglutaryl-[acp] methyl ester + NADP+ (R10116, EC 1.1.1.100). Catalysed by 3-oxoacyl-[acyl-carrier protein] reductase: fabG (HZF06_09280), HZF06_15010, HZF06_15600.
4) 3-Hydroxyglutaryl-[acp] methyl ester => Enoylglutaryl-[acp] methyl ester. 3-Hydroxyglutaryl-[acp] methyl ester <=> Enoylglutaryl-[acp] methyl ester + H2O (R10117, EC 4.2.1.59). Catalysed by 3-hydroxyacyl-[acyl-carrier-protein] dehydratase: fabZ (HZF06_09295).
5) Enoylglutaryl-[acp] methyl ester => Glutaryl-[acp] methyl ester. Reaction R10118.
6) Glutaryl-[acp] methyl ester => 3-Ketopimeloyl-[acp] methyl ester. Glutaryl-[acp] methyl ester + Malonyl-[acyl-carrier protein] <=> 3-Ketopimeloyl-[acp] methyl ester + CO2 + Acyl-carrier protein (R10119, EC 2.3.1.179). Catalysed by 3-oxoacyl-[acyl-carrier-protein] synthase II: fabF.
7) 3-Ketopimeloyl-[acp] methyl ester => 3-Hydroxypimeloyl-[acp] methyl ester. 3-Ketopimeloyl-[acp] methyl ester + NADPH + H+ <=> 3-Hydroxypimeloyl-[acp] methyl ester + NADP+ (R10120, EC 1.1.1.100). Catalysed by 3-oxoacyl-[acyl-carrier protein] reductase: fabG, HZF06_15010, HZF06_15600.
8) 3-Hydroxypimeloyl-[acp] methyl ester => Enoylpimeloyl-[acp] methyl ester. 3-Hydroxypimeloyl-[acp] methyl ester <=> Enoylpimeloyl-[acp] methyl ester + H2O (R10121, EC 4.2.1.59). Catalysed by 3-hydroxyacyl-[acyl-carrier-protein] dehydratase: fabZ.
9) Enoylpimeloyl-[acp] methyl ester => Pimeloyl-[acyl-carrier protein] methyl ester. Reaction R10122.
10) Pimeloyl-[acyl-carrier protein] methyl ester => Pimeloyl-[acyl-carrier protein]. Reaction R09725.

Siroheme biosynthesis, glutamyl-tRNA => siroheme (module M00846, partly present):
1) L-Glutamyl-tRNA(Glu) => (S)-4-Amino-5-oxopentanoate. Reaction R04109.
2) (S)-4-Amino-5-oxopentanoate => 5-Aminolevulinate. Reaction R02272.
3) 5-Aminolevulinate => Porphobilinogen. 2 5-Aminolevulinate <=> Porphobilinogen + 2 H2O (R00036, EC 4.2.1.24). Catalysed by porphobilinogen synthase: hemB (HZF06_22980).
4) Porphobilinogen => Hydroxymethylbilane. 4 Porphobilinogen + H2O <=> Hydroxymethylbilane + 4 Ammonia (R00084, EC 2.5.1.61). Catalysed by hydroxymethylbilane synthase: hemC (HZF06_22990).
5) Hydroxymethylbilane => Uroporphyrinogen III. Hydroxymethylbilane <=> Uroporphyrinogen III + H2O (R03165, EC 4.2.1.75). Catalysed by uroporphyrinogen III methyltransferase / synthase: cobA.
6) Uroporphyrinogen III => Precorrin 2. Reaction R03194 (cobA), as in step 1 of module M00924.
7) Precorrin 2 => Sirohydrochlorin. Reaction R03947.
8) Sirohydrochlorin => Siroheme. Reaction R02864.

NAD biosynthesis, aspartate => quinolinate => NAD (module M00115, partly present):
1) L-Aspartate => Iminoaspartate. Reaction R00481 or R07410 or R07407.
2) Iminoaspartate => Quinolinate. Quinolinate + 2 H2O + Orthophosphate <=> Iminoaspartate + Glycerone phosphate (R04292, EC 2.5.1.72). Catalysed by quinolinate synthase: nadA (HZF06_16630).
3) Quinolinate => Nicotinate D-ribonucleotide. Nicotinate D-ribonucleotide + Diphosphate + CO2 <=> Quinolinate + 5-Phospho-alpha-D-ribose 1-diphosphate (R03348, EC 2.4.2.19). Catalysed by nicotinate-nucleotide pyrophosphorylase (carboxylating): nadC (HZF06_16640).
4) Nicotinate D-ribonucleotide => Deamino-NAD+. Reaction R03005.
5) Deamino-NAD+ => NAD+. ATP + Deamino-NAD+ + Ammonia <=> AMP + Diphosphate + NAD+ (R00189, EC 6.3.1.5). Catalysed by NAD+ synthase: nadE (HZF06_05850).

Further reactions:
- Precorrin 3B => Precorrin 4. S-Adenosyl-L-methionine + Precorrin 3B <=> S-Adenosyl-L-homocysteine + Precorrin 4 (R05180, EC 2.1.1.131). Catalysed by precorrin-3B C17-methyltransferase / cobalt-factor III methyltransferase: cobJ.
- Precorrin 4 => Precorrin 5. S-Adenosyl-L-methionine + Precorrin 4 <=> S-Adenosyl-L-homocysteine + Precorrin 5 (R05181, EC 2.1.1.133). Catalysed by precorrin-4/cobalt-precorrin-4 C11-methyltransferase: cobM.
- Hydrogenobyrinate => Hydrogenobyrinate a,c diamide. Hydrogenobyrinate + 2 L-Glutamine + 2 ATP + 2 H2O <=> Hydrogenobyrinate a,c diamide + 2 Orthophosphate + 2 L-Glutamate + 2 ADP (R05224, EC 6.3.5.9). Catalysed by cobyrinic acid a,c-diamide synthase: HZF06_22785.
- GTP => 2,5-Diamino-6-(5-phospho-D-ribosylamino)pyrimidin-4(3H)-one. GTP + 4 H2O <=> Formate + 2,5-Diamino-6-(5-phospho-D-ribosylamino)pyrimidin-4(3H)-one + 2 Orthophosphate (R00425, EC 3.5.4.25). Catalysed by 3,4-dihydroxy 2-butanone 4-phosphate synthase / GTP cyclohydrolase II: HZF06_22885.
- 2,5-Diamino-6-(5-phospho-D-ribosylamino)pyrimidin-4(3H)-one => 5-Amino-6-(5'-phosphoribosylamino)uracil. 2,5-Diamino-6-(5-phospho-D-ribosylamino)pyrimidin-4(3H)-one + H2O <=> 5-Amino-6-(5'-phosphoribosylamino)uracil + Ammonia (R03459, EC 3.5.4.26). Catalysed by diaminohydroxyphosphoribosylaminopyrimidine deaminase / 5-amino-6-(5-phosphoribosylamino)uracil reductase: ribD (HZF06_22895).
- 5-Amino-6-(5'-phosphoribosylamino)uracil => 5-Amino-6-(5'-phospho-D-ribitylamino)uracil. 5-Amino-6-(5'-phospho-D-ribitylamino)uracil + NADP+ <=> 5-Amino-6-(5'-phosphoribosylamino)uracil + NADPH + H+ (R03458, EC 1.1.1.193). Catalysed by diaminohydroxyphosphoribosylaminopyrimidine deaminase / 5-amino-6-(5-phosphoribosylamino)uracil reductase: ribD.
- D-Ribulose 5-phosphate => L-3,4-Dihydroxybutan-2-one 4-phosphate. D-Ribulose 5-phosphate <=> L-3,4-Dihydroxybutan-2-one 4-phosphate + Formate (R07281, EC 4.1.99.12). Catalysed by 3,4-dihydroxy 2-butanone 4-phosphate synthase / GTP cyclohydrolase II: HZF06_22885.
- Riboflavin => FMN. ATP + Riboflavin <=> ADP + FMN (R00549, EC 2.7.1.26). Catalysed by riboflavin kinase / FMN adenylyltransferase: HZF06_10705.
- FMN => FAD. ATP + FMN <=> Diphosphate + FAD (R00161, EC 2.7.7.2). Catalysed by riboflavin kinase / FMN adenylyltransferase: HZF06_10705.
- Adenylyl-[sulfur-carrier protein] => Thiocarboxy-[sulfur-carrier protein]. [Enzyme]-S-sulfanylcysteine + Adenylyl-[sulfur-carrier protein] + Reduced acceptor <=> AMP + Thiocarboxy-[sulfur-carrier protein] + [Enzyme]-cysteine + Acceptor (R07461, EC 2.8.1.4). Catalysed by tRNA uracil 4-sulfurtransferase: thiI (HZF06_05815).
- L-Tyrosine => Iminoglycine. L-Tyrosine + S-Adenosyl-L-methionine + Reduced acceptor <=> Iminoglycine + 4-Cresol + 5'-Deoxyadenosine + L-Methionine + Acceptor (R10246, EC 4.1.99.19). Catalysed by 2-iminoacetate synthase: hydG (HZF06_00925), thiH (HZF06_05740).
- Aminoimidazole ribotide => 4-Amino-2-methyl-5-(phosphooxymethyl)pyrimidine. Aminoimidazole ribotide + S-Adenosyl-L-methionine <=> 4-Amino-2-methyl-5-(phosphooxymethyl)pyrimidine + 5'-Deoxyadenosine + L-Methionine + Formate + CO (R03472, EC 4.1.99.17). Catalysed by phosphomethylpyrimidine synthase: thiC (HZF06_05745).
- 4-Amino-2-methyl-5-(phosphooxymethyl)pyrimidine => 4-Amino-5-hydroxymethyl-2-methylpyrimidine diphosphate. ATP + 4-Amino-2-methyl-5-(phosphooxymethyl)pyrimidine <=> ADP + 4-Amino-5-hydroxymethyl-2-methylpyrimidine diphosphate (R04509, EC 2.7.4.7). Catalysed by hydroxymethylpyrimidine/phosphomethylpyrimidine kinase: thiD (HZF06_04995).
- 4-Hydroxy-3-polyprenylbenzoate => 2-Polyprenylphenol. 2-Polyprenylphenol + CO2 <=> 4-Hydroxy-3-polyprenylbenzoate (R04985, EC 4.1.1.98). Catalysed by 4-hydroxy-3-polyprenylbenzoate decarboxylase: HZF06_11465.
- D-Fructose 6-phosphate => D-Mannose 6-phosphate. D-Mannose 6-phosphate <=> D-Fructose 6-phosphate (R00772, EC 5.3.1.8). Catalysed by mannose-6-phosphate isomerase: manA (HZF06_08930).
- 7,8-Dihydroneopterin => 6-(Hydroxymethyl)-7,8-dihydropterin. 7,8-Dihydroneopterin <=> Glycolaldehyde + 6-(Hydroxymethyl)-7,8-dihydropterin (R03504, EC 4.1.2.25). Catalysed by dihydroneopterin aldolase / 2-amino-4-hydroxy-6-hydroxymethyldihydropteridine diphosphokinase: folK (HZF06_06310).
- 6-(Hydroxymethyl)-7,8-dihydropterin => Dihydropteroate. 6-(Hydroxymethyl)-7,8-dihydropterin + 4-Aminobenzoate <=> Dihydropteroate + H2O (R03066, EC 2.5.1.15). Catalysed by dihydropteroate synthase: folP (HZF06_06305).
- 6-Hydroxymethyl-7,8-dihydropterin diphosphate => Dihydropteroate. 6-Hydroxymethyl-7,8-dihydropterin diphosphate + 4-Aminobenzoate <=> Diphosphate + Dihydropteroate (R03067, EC 2.5.1.15). Catalysed by dihydropteroate synthase: folP.
- D-Glucose 1-phosphate => UDP-glucose. UTP + D-Glucose 1-phosphate <=> Diphosphate + UDP-glucose (R00289, EC 2.7.7.9). Catalysed by UTP--glucose-1-phosphate uridylyltransferase: galU (HZF06_04580), galU (HZF06_18820).
- 2-Oxo-3-hydroxy-4-phosphobutanoate <=> O-Phospho-4-hydroxy-L-threonine. O-Phospho-4-hydroxy-L-threonine + 2-Oxoglutarate <=> 2-Oxo-3-hydroxy-4-phosphobutanoate + L-Glutamate (R05085, EC 2.6.1.52). Catalysed by phosphoserine aminotransferase: serC (HZF06_00675).
- L-Glutamine => Carbamoyl phosphate. 2 ATP + L-Glutamine + HCO3- + H2O <=> 2 ADP + Orthophosphate + L-Glutamate + Carbamoyl phosphate (R00575, EC 6.3.5.5). Catalysed by carbamoyl-phosphate synthase large subunit: carB (HZF06_22330); carbamoyl-phosphate synthase small subunit: carA (HZF06_22335).
- Carbamoyl phosphate => N-Carbamoyl-L-aspartate. Carbamoyl phosphate + L-Aspartate <=> Orthophosphate + N-Carbamoyl-L-aspartate (R01397, EC 2.1.3.2). Catalysed by aspartate carbamoyltransferase catalytic subunit: pyrB (HZF06_08985).
- N-Carbamoyl-L-aspartate => (S)-Dihydroorotate. (S)-Dihydroorotate + H2O <=> N-Carbamoyl-L-aspartate (R01993, EC 3.5.2.3). Catalysed by dihydroorotase: HZF06_08995.
- Orotate + 5-Phospho-alpha-D-ribose 1-diphosphate => Orotidine 5'-phosphate. Orotidine 5'-phosphate + Diphosphate <=> Orotate + 5-Phospho-alpha-D-ribose 1-diphosphate (R01870, EC 2.4.2.10). Catalysed by orotate phosphoribosyltransferase: pyrE (HZF06_09015).
- Orotidine 5'-phosphate => UMP. Orotidine 5'-phosphate <=> UMP + CO2 (R00965, EC 4.1.1.23). Catalysed by orotidine-5'-phosphate decarboxylase: pyrF (HZF06_09000).
- Dethiobiotin => Biotin. Dethiobiotin + Sulfur donor + 2 S-Adenosyl-L-methionine + 2 e- + 2 H+ <=> Biotin + 2 L-Methionine + 2 5'-Deoxyadenosine (R01078, EC 2.8.1.6). Catalysed by biotin synthase: hydE (HZF06_20485).
- GTP => (8S)-3',8-Cyclo-7,8-dihydroguanosine 5'-triphosphate. GTP + S-Adenosyl-L-methionine + Reduced acceptor <=> (8S)-3',8-Cyclo-7,8-dihydroguanosine 5'-triphosphate + 5'-Deoxyadenosine + L-Methionine + Acceptor (R09394, EC 4.1.99.22). Catalysed by GTP 3',8-cyclase: moaA (HZF06_02185).
- (8S)-3',8-Cyclo-7,8-dihydroguanosine 5'-triphosphate => Precursor Z. (8S)-3',8-Cyclo-7,8-dihydroguanosine 5'-triphosphate + H2O <=> Precursor Z + Diphosphate (R11372, EC 4.6.1.17). Catalysed by cyclic pyranopterin monophosphate synthase: moaC (HZF06_02165).
- ADP => ATP. ATP + NDP <=> ADP + Nucleoside triphosphate (R00331, EC 2.7.4.6). Catalysed by nucleoside-diphosphate kinase: ndk (HZF06_15500).
- UDP <=> UTP. ATP + UDP <=> ADP + UTP (R00156, EC 2.7.4.6). Catalysed by nucleoside-diphosphate kinase: ndk.
- CTP <=> CDP. ATP + CDP <=> ADP + CTP (R00570, EC 2.7.4.6). Catalysed by nucleoside-diphosphate kinase: ndk.
- 10-Formyltetrahydrofolate => Tetrahydrofolate. Tetrahydrofolate + Formate + ATP <=> ADP + Orthophosphate + 10-Formyltetrahydrofolate (R00943, EC 6.3.4.3). Catalysed by formate--tetrahydrofolate ligase: HZF06_21635.
- Chorismate => 4-Amino-4-deoxychorismate. Chorismate + L-Glutamine <=> 4-Amino-4-deoxychorismate + L-Glutamate (R01716, EC 2.6.1.85). Catalysed by para-aminobenzoate synthetase component I: pabB (HZF06_06285).
- 2,3-Dimethyl-5-phytylquinol <=> gamma-Tocopherol (R07502, EC 5.5.1.24). Catalysed by tocopherol cyclase: HZF06_08550.
- 2-Methyl-6-phytylquinol <=> delta-Tocopherol (R07503, EC 5.5.1.24). Catalysed by tocopherol cyclase: HZF06_08550.
- GTP => 7,8-Dihydroneopterin 3'-triphosphate. GTP + H2O <=> 7,8-Dihydroneopterin 3'-triphosphate + Formate (R00424, EC 3.5.4.16). Catalysed by GTP cyclohydrolase IA: folE (HZF06_06295).
- Thiamine => 5-(2-Hydroxyethyl)-4-methylthiazole + 4-Amino-5-hydroxymethyl-2-methylpyrimidine. Thiamine + H2O <=> 4-Amino-5-hydroxymethyl-2-methylpyrimidine + 5-(2-Hydroxyethyl)-4-methylthiazole + H+ (R02133, EC 3.5.99.2). Catalysed by thiaminase (transcriptional activator TenA): tenA (HZF06_11055).
- 4-Amino-5-hydroxymethyl-2-methylpyrimidine => 4-Amino-2-methyl-5-(phosphooxymethyl)pyrimidine. ATP + 4-Amino-5-hydroxymethyl-2-methylpyrimidine <=> ADP + 4-Amino-2-methyl-5-(phosphooxymethyl)pyrimidine (R03471, EC 2.7.1.49). Catalysed by hydroxymethylpyrimidine/phosphomethylpyrimidine kinase: thiD.
- 5-(2-Hydroxyethyl)-4-methylthiazole => 4-Methyl-5-(2-phosphooxyethyl)thiazole. ATP + 5-(2-Hydroxyethyl)-4-methylthiazole <=> ADP + 4-Methyl-5-(2-phosphooxyethyl)thiazole (R04448, EC 2.7.1.50). Catalysed by hydroxyethylthiazole kinase: thiM (HZF06_17210).

Modules complete in this genome:
- Adenine ribonucleotide biosynthesis, IMP => ADP,ATP (M00049)
- Coenzyme A biosynthesis, pantothenate => CoA (M00120)
- Cobalamin biosynthesis, cobyrinate a,c-diamide => cobalamin (M00122)
- Heme biosynthesis, archaea, siroheme => heme (M00847)
